output_orthofinder_from_UTI89 (PaulineGHG/aucomana): 1-butanol autotrophic biosynthesis (engineered)
Organism: an organism or community that the file does not name
5 reactions and 8 genes.

1. enolase
   2-phospho-D-glycerate ⇌ H2O + phosphoenolpyruvate  (cytosol)
   Genes: ECIAI1_2887

2. pyruvate kinase II
   H+ + phosphoenolpyruvate + ADP → pyruvate + ATP  (cytosol)
   Genes: (ECIAI1_1927) or (ECIAI1_1728)

3. pyruvate dehydrogenase
   pyruvate + coenzyme A + NAD+ → acetyl-CoA + CO2 + NADH  (cytosol)
   Genes: (ECIAI1_0911) or (ECIAI1_0113)

4. phosphoglycerate mutase 1
   2-phospho-D-glycerate ⇌ 3-phospho-D-glycerate  (cytosol)
   Genes: (ECIAI1_0723) or (ECIAI1_3785)

5. phosphoglycerate kinase
   3-phospho-D-glycerate + ATP ⇌ 3-phospho-D-glyceroyl phosphate + ADP  (cytosol)
   Genes: ECIAI1_3046